Cardiolipin Biosynthesis CL(18:4(6Z,9Z,12Z,15Z)/20:5(5Z,8Z,11Z,14Z,17Z)/18:0/18:0) (SMP0660862)

Organism: Rattus norvegicus
Category: Metabolite Pathway / Metabolic
Propagated by homology from SMP0220289

Description
Cardiolipin (CL) is an important component of the inner mitochondrial membrane where it constitutes about 20% of the total lipid composition. It is essential for the optimal function of numerous enzymes that are involved in mitochondrial energy metabolism (Wikipedia). Cardiolipin biosynthesis occurs mainly in the mitochondria, but there also exists an alternative synthesis route for CDP-diacylglycerol that takes place in the endoplasmic reticulum. This second route may supplement this pathway. All membrane-localized enzymes are coloured dark green in the image. First, dihydroxyacetone phosphate (or glycerone phosphate) from glycolysis is used by the cytosolic enzyme glycerol-3-phosphate dehydrogenase [NAD(+)] to synthesize sn-glycerol 3-phosphate. Second, the mitochondrial outer membrane enzyme glycerol-3-phosphate acyltransferase esterifies an acyl-group to the sn-1 position of sn-glycerol 3-phosphate to form 1-acyl-sn-glycerol 3-phosphate (lysophosphatidic acid or LPA). Third, the enzyme 1-acyl-sn-glycerol-3-phosphate acyltransferase converts LPA into phosphatidic acid (PA or 1,2-diacyl-sn-glycerol 3-phosphate) by esterifying an acyl-group to the sn-2 position of the glycerol backbone. PA is then transferred to the inner mitochondrial membrane to continue cardiolipin synthesis. Fourth, magnesium-dependent phosphatidate cytidylyltransferase catalyzes the conversion of PA into CDP-diacylglycerol. Fifth, CDP-diacylglycerol--glycerol-3-phosphate 3-phosphatidyltransferase synthesizes phosphatidylglycerophosphate (PGP). Sixth, phosphatidylglycerophosphatase and protein-tyrosine phosphatase dephosphorylates PGP to form phosphatidylglycerol (PG). Last, cardiolipin synthase catalyzes the synthesis of cardiolipin by transferring a phosphatidyl group from a second CDP-diacylglycerol to PG. It requires a divalent metal cation cofactor.

References
PMID 15057822, PMID 22673903, PMID 15489334, PMID 15632090